# Cyanoamino acid metabolism - Sphingobacterium sp. ML3W
KEGG pathway sht00460
Organism: Sphingobacterium sp. ML3W (Prokaryotes > Bacteria > Bacteroidota > Sphingobacterium)
Derived from the reference map by orthology, which does not show that the pathway is active here.
Class: Metabolism > Metabolism of other amino acids

Reactions:
L-Aspartate => L-Asparagine. ATP + L-Aspartate + Ammonia <=> AMP + Diphosphate + L-Asparagine (R00483, EC 6.3.1.1). Catalysed by aspartate--ammonia ligase: KO02_14095.
L-Asparagine => L-Aspartate. L-Asparagine + H2O <=> L-Aspartate + Ammonia (R00485, EC 3.5.1.1). Catalysed by L-asparaginase: KO02_19435.
3-Cyano-L-alanine => gamma-Glutamyl-beta-cyanoalanine. 3-Cyano-L-alanine + L-Glutamate <=> gamma-Glutamyl-beta-cyanoalanine + H2O (R03970, EC 2.3.2.2). Catalysed by gamma-glutamyltranspeptidase / glutathione hydrolase: KO02_02105.
3-Aminopropiononitrile => gamma-Glutamyl-beta-aminopropiononitrile. 3-Aminopropiononitrile + L-Glutamate <=> gamma-Glutamyl-beta-aminopropiononitrile + H2O (R03971, EC 2.3.2.2). Catalysed by gamma-glutamyltranspeptidase / glutathione hydrolase: KO02_02105.
Dhurrin => (S)-4-Hydroxymandelonitrile. Dhurrin + H2O <=> (S)-4-Hydroxymandelonitrile + beta-D-Glucose (R10035, EC 3.2.1.21). Catalysed by beta-glucosidase: KO02_03310, KO02_09520; beta-glucosidase: KO02_16030.
Glycine <=> L-Serine. 5,10-Methylenetetrahydrofolate + Glycine + H2O <=> Tetrahydrofolate + L-Serine (R00945, EC 2.1.2.1). Catalysed by glycine hydroxymethyltransferase: glyA (KO02_03850).
Prunasin => Mandelonitrile. Prunasin + H2O <=> Mandelonitrile + D-Glucose (R02558, EC 3.2.1.21). Catalysed by beta-glucosidase: KO02_03310, KO02_09520; beta-glucosidase: KO02_16030.
Amygdalin => Prunasin. Prunasin + D-Glucose <=> Amygdalin + H2O (R02985, EC 3.2.1.21). Catalysed by beta-glucosidase: KO02_03310, KO02_09520; beta-glucosidase: KO02_16030.
Lotaustralin => (2R)-2-Hydroxy-2-methylbutanenitrile. Lotaustralin + H2O <=> (2R)-2-Hydroxy-2-methylbutanenitrile + beta-D-Glucose (R10039, EC 3.2.1.21). Catalysed by beta-glucosidase: KO02_03310, KO02_09520; beta-glucosidase: KO02_16030.
Linamarin => Acetone cyanohydrin. Linamarin + H2O <=> Acetone cyanohydrin + beta-D-Glucose (R10040, EC 3.2.1.21). Catalysed by beta-glucosidase: KO02_03310, KO02_09520; beta-glucosidase: KO02_16030.
